Purine and Pyrimidine Biosynthesis in an organism or community that the file does not name
Subsystem of 135 (SBRG/bigg_models), a genome-scale metabolic model of an organism or community that the file does not name. It holds 26 reactions and 22 genes.

1. Phosphoribosylaminoimidazole carboxylase (mutase rxn) (AIRC3), EC 5.4.99.18
   5-amino-1-(5-phospho-D-ribosyl)imidazole-4-carboxylate <=> 5-phosphoribosyl-5-carboxyaminoimidazole  (cytosol)
   Genes: ECIAI1_0525

2. Aspartate carbamoyltransferase (ASPCT), EC 2.1.3.2
   Carbamoyl phosphate + L-Aspartate => Phosphate + H+ + N-Carbamoyl-L-aspartate  (cytosol)
   Genes: (ECIAI1_4476 and ECIAI1_4477) or ECIAI1_4477

3. Dihydroorotase (DHORTS), EC 3.5.2.3
   (S)-Dihydroorotate + H2O <=> H+ + N-Carbamoyl-L-aspartate  (cytosol)
   Genes: ECIAI1_1097

4. CTP synthase (glutamine) (CTPS2), EC 6.3.4.2
   L-Glutamine + H2O + ATP + UTP => L-Glutamate + CTP + 2 H+ + ADP + Phosphate  (cytosol)
   Genes: ECIAI1_2888

5. Dihydoorotic acid dehydrogenase (quinone8) (DHORD2)
   Ubiquinone-8 + (S)-Dihydroorotate => Ubiquinol-8 + Orotate  (cytosol)
   Genes: ECIAI1_0986

6. Orotate phosphoribosyltransferase (ORPT), EC 2.4.2.10
   Orotidine 5'-phosphate + Diphosphate <=> Orotate + 5-Phospho-alpha-D-ribose 1-diphosphate  (cytosol)
   Genes: ECIAI1_3813

7. Glutamine phosphoribosyldiphosphate amidotransferase (GLUPRT), EC 2.4.2.14
   5-Phospho-alpha-D-ribose 1-diphosphate + L-Glutamine + H2O => 5-Phospho-beta-D-ribosylamine + L-Glutamate + Diphosphate  (cytosol)
   Genes: ECIAI1_2389

8. Phosphoribosylglycinamide synthase (PRAGSr), EC 6.3.4.13
   5-Phospho-beta-D-ribosylamine + Glycine + ATP <=> Phosphate + H+ + ADP + N1-(5-Phospho-D-ribosyl)glycinamide  (cytosol)
   Genes: ECIAI1_4220

9. Phosphoribosylglycinamide formyltransferase (GARFT), EC 2.1.2.2
   10-Formyltetrahydrofolate + N1-(5-Phospho-D-ribosyl)glycinamide <=> N2-Formyl-N1-(5-phospho-D-ribosyl)glycinamide + 5,6,7,8-Tetrahydrofolate + H+  (cytosol)
   Genes: ECIAI1_2552

10. Phosphoribosylformylglycinamidine synthase (PRFGS), EC 6.3.5.3
   N2-Formyl-N1-(5-phospho-D-ribosyl)glycinamide + L-Glutamine + H2O + ATP => L-Glutamate + Phosphate + 2-(Formamido)-N1-(5-phospho-D-ribosyl)acetamidine + H+ + ADP  (cytosol)
   Genes: ECIAI1_2612

11. Phosphoribosylaminoimidazole synthase (PRAIS), EC 6.3.3.1
   2-(Formamido)-N1-(5-phospho-D-ribosyl)acetamidine + ATP => 2 H+ + ADP + Phosphate + 5-amino-1-(5-phospho-D-ribosyl)imidazole  (cytosol)
   Genes: ECIAI1_2551

12. Phosphoribosylaminoimidazole carboxylase (AIRC2), EC 6.3.4.18
   Bicarbonate + ATP + 5-amino-1-(5-phospho-D-ribosyl)imidazole => H+ + ADP + 5-phosphoribosyl-5-carboxyaminoimidazole + Phosphate  (cytosol)
   Genes: ECIAI1_0524

13. Phosphoribosylaminoimidazolecarboxamide formyltransferase (AICART), EC 2.1.2.3
   5-Amino-1-(5-Phospho-D-ribosyl)imidazole-4-carboxamide + 10-Formyltetrahydrofolate <=> 5-Formamido-1-(5-phospho-D-ribosyl)imidazole-4-carboxamide + 5,6,7,8-Tetrahydrofolate  (cytosol)
   Genes: ECIAI1_4221

14. IMP cyclohydrolase (IMPC), EC 2.1.2.3, 3.5.4.10
   IMP + H2O <=> 5-Formamido-1-(5-phospho-D-ribosyl)imidazole-4-carboxamide  (cytosol)
   Genes: ECIAI1_4221

15. GAR transformylase-T (GART), EC 2.1.2, 2.1.2.-
   N1-(5-Phospho-D-ribosyl)glycinamide + ATP + Formate => N2-Formyl-N1-(5-phospho-D-ribosyl)glycinamide + Phosphate + ADP + H+  (cytosol)
   Genes: ECIAI1_1922

16. Dihydroorotic acid (menaquinone-8) (DHORD5)
   Menaquinone 8 + (S)-Dihydroorotate => Orotate + Menaquinol 8  (cytosol)
   Genes: ECIAI1_0986

17. Orotidine-5'-phosphate decarboxylase (OMPDC), EC 4.1.1.23
   H+ + Orotidine 5'-phosphate => CO2 + UMP  (cytosol)
   Genes: ECIAI1_1304

18. Phosphoribosylaminoimidazolesuccinocarboxamide synthase (PRASCSi), EC 6.3.2.6
   5-amino-1-(5-phospho-D-ribosyl)imidazole-4-carboxylate + L-Aspartate + ATP => (S)-2-[5-Amino-1-(5-phospho-D-ribosyl)imidazole-4-carboxamido]succinate + Phosphate + H+ + ADP  (cytosol)
   Genes: ECIAI1_2527

19. Adenylosuccinate lyase (ADSL2r), EC 4.3.2.2
   (S)-2-[5-Amino-1-(5-phospho-D-ribosyl)imidazole-4-carboxamido]succinate <=> Fumarate + 5-Amino-1-(5-Phospho-D-ribosyl)imidazole-4-carboxamide  (cytosol)
   Genes: ECIAI1_1169

20. Adenylsuccinate lyase (ADSL1r), EC 4.3.2.2
   N6-(1,2-Dicarboxyethyl)-AMP <=> Fumarate + AMP  (cytosol)
   Genes: ECIAI1_1169

21. Fumarate dependent DHORD (DHORDfum), EC 1.3.98.1
   (S)-Dihydroorotate + Fumarate => Succinate + Orotate  (cytosol)

22. PRASCS
   5-amino-1-(5-phospho-D-ribosyl)imidazole-4-carboxylate + L-Aspartate + ATP <=> (S)-2-[5-Amino-1-(5-phospho-D-ribosyl)imidazole-4-carboxamido]succinate + ADP + Phosphate + H+  (cytosol)
   Genes: ECIAI1_2527

23. Adenylosuccinate synthase (ADSS), EC 6.3.4.4
   GTP + IMP + L-Aspartate => GDP + Phosphate + 2 H+ + N6-(1,2-Dicarboxyethyl)-AMP  (cytosol)
   Genes: ECIAI1_4410

24. GMP reductase (GMPR), EC 1.7.1.7
   GMP + 2 H+ + NADPH => NADP+ + IMP + Ammonium  (cytosol)
   Genes: ECIAI1_0102

25. IMP dehydrogenase (IMPD), EC 1.1.1.205
   NAD+ + IMP + H2O => Xanthosine 5'-phosphate + H+ + NADH  (cytosol)
   Genes: ECIAI1_2560

26. GMP synthase (GMPS2), EC 6.3.5.2
   H2O + Xanthosine 5'-phosphate + L-Glutamine + ATP => L-Glutamate + 2 H+ + Diphosphate + AMP + GMP  (cytosol)
   Genes: ECIAI1_2559